One subsystem of Model Exported from COBRA Toolbox (emilpaulitz/PCM), a genome-scale metabolic model of an organism or community that the file does not name: 6 reactions and 1 gene.

1. L-arginine amidinohydrolase, EC 3.5.3.1
   H2O, water + L-Arginine + 0.00931979 prot_Q9ZPF5 => L-Ornithine + Urea  (chloroplast)
   Genes: At4g08870
   Note: Imported from aragem model, gpr from Uniprot

2. L-arginine amidinohydrolase (reversible), EC 3.5.3.1
   L-Ornithine + Urea + 0.00931979 prot_Q9ZPF5 => H2O, water + L-Arginine  (chloroplast)
   Genes: At4g08870
   Note: Imported from aragem model, gpr from Uniprot

3. (spontaneous) (reversible)
   H2O, water + H+, proton + (S)-1-pyrroline-5-carboxylate => L-glutamic  (chloroplast)

4. L-ornithine:2-oxo-acid aminotransferase (reversible), EC 2.6.1.13
   Glutamate + L-glutamic + 0.448643 prot_standard => alpha-Ketoglutarate, 2-Oxoglutarate + L-Ornithine + H+, proton  (chloroplast)
   Note: Evidence and GPR from Uniprot or BRENDA

5. L-ornithine:2-oxo-acid aminotransferase, EC 2.6.1.13
   alpha-Ketoglutarate, 2-Oxoglutarate + L-Ornithine + H+, proton + 0.448643 prot_standard => Glutamate + L-glutamic  (chloroplast)
   Note: Evidence and GPR from Uniprot or BRENDA

6. (spontaneous)
   L-glutamic => H2O, water + H+, proton + (S)-1-pyrroline-5-carboxylate  (chloroplast)

Subsystem: MetaCyc:L-Ndelta-acetylornithine biosynthesis